One subsystem of Luo2022 - iLJ1162-genome-scale metabolic network Shewanella oneidensis MR-1 (matthew169169/aivc), a genome-scale metabolic model of Shewanella oneidensis MR-1: 22 reactions and 20 genes.
The model file names no subsystems; reactions are grouped by the subsystem or pathway that their identifiers have in BiGG, VMH, KEGG or MetaCyc, so a group may be only a fragment of its pathway.

- NADP + Isocitrate -> NADPH + CO2 + 2-Oxoglutarate in the cytosol. Isocitrate:NADP+ oxidoreductase (decarboxylating) (EC 1.1.1.42), encoded by G_SO_2629.
- TSH + ROOH -> H2O + TSST + ROH in the cytosol. trypanothione:hydroperoxide oxidoreductase (EC 1.11.1.15), encoded by G_SO_1381.
- TSH + ROOH -> H2O + TSST + ROH in the cytosol. trypanothione:hydroperoxide oxidoreductase (EC 1.11.1.15), encoded by G_SO_0740.
- NADPH + H+ + Oxidized glutathione -> NADP + 2 GSH in the cytosol. glutathione:NADP+ oxidoreductase (EC 1.8.1.7), encoded by G_SO_4702.
- H2O2 + 2 GSH -> 2 H2O + Oxidized glutathione in the cytosol. Glutathione:hydrogen-peroxide oxidoreductase (EC 1.11.1.9), encoded by G_SO_3349.
- H+ + Sulfite + Oxidized glutathione + H2S -> 2 GSH + H2S2O3 in the cytosol. Thiosulfate_thiol_sulfurtransferase_c0 (reversible) (EC 2.8.1.3), encoded by G_SO_4413.
- H2O2 + 2 GSH -> 2 H2O + Oxidized glutathione in the cytosol. Glutathione:hydrogen-peroxide oxidoreductase (EC 1.11.1.9), encoded by G_SO_1563.
- H2O + GSH -> L-Glutamate + Cys-Gly in the cytosol. glutathione gamma glutamylaminopeptidase (EC 3.4.19.13), encoded by G_SO_0741.
- ATP + L-Glutamate + L-Cysteine -> ADP + Phosphate + H+ + gamma-Glutamylcysteine in the cytosol. L-Glutamate:L-cysteine gamma-ligase (ADP-forming) (EC 6.3.2.2), encoded by G_SO_3559.
- ATP + Glycine + gamma-Glutamylcysteine -> ADP + Phosphate + GSH + H+ in the cytosol. gamma-L-Glutamyl-L-cysteine:glycine ligase (ADP-forming) (EC 6.3.2.3), encoded by G_SO_0831.
- H2O + GSH -> L-Glutamate + Cys-Gly in the cytosol. glutathione gamma glutamylaminopeptidase (EC 3.4.19.13), encoded by G_SO_1952.
- H2O + Cys-Gly -> Glycine + L-Cysteine in the cytosol. L cysteinylglycine dipeptidase (EC 3.4.13.18), encoded by G_SO_1627.
- H2O + Cys-Gly -> Glycine + L-Cysteine in the cytosol. L cysteinylglycine dipeptidase (EC 3.4.13.18), encoded by G_SO_2115.
- H2O + Cys-Gly -> Glycine + L-Cysteine in the cytosol. L cysteinylglycine dipeptidase (EC 3.4.13.18), encoded by G_SO_0959.
- H2O + Cys-Gly -> Glycine + L-Cysteine in the cytosol. L cysteinylglycine dipeptidase (EC 3.4.13.18), encoded by G_SO_1117.
- H2O + Cys-Gly -> Glycine + L-Cysteine in the cytosol. L cysteinylglycine dipeptidase (EC 3.4.13.18), encoded by G_SO_1368.
- H2O + Cys-Gly -> Glycine + L-Cysteine in the cytosol. L cysteinylglycine dipeptidase (EC 3.4.13.18), encoded by G_SO_1059.
- H2O + Cys-Gly -> Glycine + L-Cysteine in the cytosol. L cysteinylglycine dipeptidase (EC 3.4.13.18), encoded by G_SO_2600.
- H2O + Cys-Gly -> Glycine + L-Cysteine in the cytosol. L cysteinylglycine dipeptidase (EC 3.4.13.18), encoded by G_SO_1115.
- H2O + Cys-Gly -> Glycine + L-Cysteine in the cytosol. L cysteinylglycine dipeptidase (EC 3.4.13.18), encoded by G_SO_2115.
- H2O + Cys-Gly -> Glycine + L-Cysteine in the cytosol. L cysteinylglycine dipeptidase (EC 3.4.13.18), encoded by G_SO_0876.
- 2 GSH + H2S2O3 -> H+ + Sulfite + Oxidized glutathione + H2S in the cytosol. Thiosulfate:thiol sulfurtransferase (EC 2.8.1.3), encoded by G_SO_4413.

Subsystem: Glutathione metabolism